One subsystem of mouse brain-specific GEM (BaloniLab/iMiceBrain), a genome-scale metabolic model of Mus musculus: 20 reactions and 28 genes.

- Citrate <=> Isocitric Acid in the cytoplasm. Aconitate hydratase (EC 4.2.1.3), encoded by Ireb2 or Aco1. Rhea 10336; 10337; 10338; 10339; KEGG R01324; MetaNetX MNXR95384.
- NADP+ + Isocitric Acid => CO2 + NADPH + 2-Oxoglutarate in the cytoplasm. Isocitrate dehydrogenase (NADP) (EC 1.1.1.42), encoded by Idh1. Rhea 19629; 19630; 19631; 19632; KEGG R00267; MetaNetX MNXR100781.
- H2O + Fumarate <=> (S)-Malate in the cytoplasm. Fumarase (EC 4.2.1.2), encoded by Fh1. Rhea 12460; 12461; 12462; 12463; KEGG R01082; MetaNetX MNXR99705.
- NAD+ + (S)-Malate <=> H+ + NADH + Oxaloacetate in the cytoplasm. Malate dehydrogenase (EC 1.1.1.299, 1.1.1.37), encoded by Mdh1b or Mdh1. Rhea 21432; 21433; 21434; 21435; KEGG R00342; MetaNetX MNXR101439.
- CoA + Succinate + GTP <=> Orthophosphate + Succinyl Coenzyme A + GDP in the mitochondrion. Succinyl-CoA ligase (GDP-forming) (EC 6.2.1.4), encoded by Suclg1 and Suclg2. Rhea 22120; 22121; 22122; 22123; KEGG R00432; MetaNetX MNXR104637.
- CoA + ATP + Succinate <=> Orthophosphate + Succinyl Coenzyme A + ADP in the mitochondrion. Succinate  CoA ligase  ADP forming (EC 6.2.1.5), encoded by Suclg1 and Sucla2. Rhea 17661; 17662; 17663; 17664; KEGG R00405; MetaNetX MNXR104635.
- NAD+ + (S)-Malate <=> H+ + NADH + Oxaloacetate in the peroxisome. Malate dehydrogenase  peroxisomal (EC 1.1.1.299, 1.1.1.37), no gene assigned. Rhea 21432; 21433; 21434; 21435; KEGG R00342; MetaNetX MNXR101439.
- Ubiquinone-10 + Succinate => Ubiquinol-10 + Fumarate in the mitochondrion. Succinate:Ubiquinone Oxidoreductase, encoded by Sdha and Sdhb and Sdhc and Sdhd.
- H2O + Fumarate <=> (S)-Malate in the mitochondrion. Fumarase  mitochondrial (EC 4.2.1.2), encoded by Fh1. Rhea 12460; 12461; 12462; 12463; KEGG R01082; MetaNetX MNXR99705.
- NAD+ + (S)-Malate <=> H+ + NADH + Oxaloacetate in the mitochondrion. Malate dehydrogenase  mitochondrial (EC 1.1.1.299, 1.1.1.37), encoded by Mdh2 or Mdh1. Rhea 21432; 21433; 21434; 21435; KEGG R00342; MetaNetX MNXR101439.
- H2O + Acetyl Coenzyme A + Oxaloacetate => H+ + CoA + Citrate in the mitochondrion. Citrate synthase (EC 2.3.3.1, 2.3.3.16, 2.3.3.3), encoded by Cs. Rhea 16845; 16846; 16847; 16848; KEGG R00351; MetaNetX MNXR96920.
- Citrate <=> Isocitric Acid in the mitochondrion. Aconitate hydratase (EC 4.2.1.3), encoded by Aco2 or Aco1. Rhea 10336; 10337; 10338; 10339; KEGG R01324; MetaNetX MNXR95384.
- NAD+ + Isocitric Acid => NADH + 2-Oxoglutarate + CO2 in the mitochondrion. Isocitrate dehydrogenase  NAD (EC 1.1.1.286, 1.1.1.41), encoded by (Idh3g and Idh3b and Idh3a) or (Idh3b and Idh3g and Idh3a) or (Idh3g and Idh3a and Idh3b). KEGG R00709; MetaNetX MNXR100782.
- NAD+ + 2-Oxoglutarate + CoA => NADH + CO2 + Succinyl Coenzyme A in the mitochondrion. 2-oxoglutarate dehydrogenase (EC 1.2.1.52, 1.2.4.2, 1.8.1.4, 2.3.1.61), encoded by Ogdh and Dld and Pdhx and Dlst. Rhea 27786; 27787; 27788; 27789; KEGG R08549; MetaNetX MNXR95655.
- 2-Oxoglutarate + L-Alanine <=> L-Glutamate + Pyruvate in the mitochondrion. L alanine transaminase  mitochondrial (EC 2.6.1.2), encoded by Gpt2 or Gpt. Rhea 19453; 19454; 19455; 19456; KEGG R00258; MetaNetX MNXR95698.
- NADP+ + Isocitric Acid <=> NADPH + 2-Oxoglutarate + CO2 in the mitochondrion. Isocitrate dehydrogenase  NADP (EC 1.1.1.42), encoded by Idh2. Rhea 19629; 19630; 19631; 19632; KEGG R00267; MetaNetX MNXR100781.
- FAD + Succinate <=> FADH2 + Fumarate in the mitochondrion. Succinate dehydrogenase (EC 1.3.5.1), encoded by Sdha and Sdhd and Sdhc and Sdhb. Rhea 30343; 30344; 30345; 30346; KEGG R00408; MetaNetX MNXR99636.
- ATP + CoA + Citrate => ADP + Orthophosphate + Acetyl Coenzyme A + Oxaloacetate in the cytoplasm. ATP-Citrate lyase (EC 2.3.3.8, 4.1.3.6), encoded by Acly. Rhea 21160; 21161; 21162; 21163; KEGG R00352; MetaNetX MNXR95268.
- NADP+ + Isocitric Acid => NADPH + 2-Oxoglutarate + CO2 in the peroxisome. Isocitrate dehydrogenase  NADP (EC 1.1.1.42), encoded by Idh1. Rhea 19629; 19630; 19631; 19632; KEGG R00267; MetaNetX MNXR100781.
- Citrate => Acetate + Oxaloacetate in the cytoplasm. Citrate lyase (EC 4.1.3.6), encoded by Clybl. Rhea 10760; 10761; 10762; 10763; KEGG R00362; MetaNetX MNXR96731.

Subsystem: Citric acid cycle